iML1515_RBA (SchubertP/DeleteriousGenes): Reactions with no subsystem (part 91 of 91)
Organism: Escherichia coli str. K-12 substr. MG1655
5462 reactions and 1613 genes.

- macromolecule b1377 (P77747) [outer membrane] + 47.52 rev efficiency CITtex_iso3_enzyme [cytosol] => 0.377 compartment density for om [outer membrane] + 0.377 compartment density for cell [cell]. CITtex_iso3_enzyme concentration (µmol), encoded by ompN.
- macromolecule b1377 (P77747) [outer membrane] + 98.1818 fwd efficiency SO4tex_iso3_enzyme [cytosol] + 47.52 rev efficiency SO4tex_iso3_enzyme [cytosol] => 0.377 compartment density for om [outer membrane] + 0.377 compartment density for cell [cell]. SO4tex_iso3_enzyme concentration (µmol), encoded by ompN.
- 3 macromolecule b0929 (P02931) [outer membrane] + 435.6 rev efficiency GLYCAtex_iso2_enzyme [cytosol] => 1.086 compartment density for om [outer membrane] + 1.086 compartment density for cell [cell]. GLYCAtex_iso2_enzyme concentration (µmol), encoded by ompF.
- 3 macromolecule b0241 (P02932) [outer membrane] + 110.88 rev efficiency MALDtex_iso1_enzyme [cytosol] => 1.053 compartment density for om [outer membrane] + 1.053 compartment density for cell [cell]. MALDtex_iso1_enzyme concentration (µmol), encoded by phoE.
- macromolecule b1377 (P77747) [outer membrane] + 47.52 rev efficiency CMtex_iso3_enzyme [cytosol] => 0.377 compartment density for om [outer membrane] + 0.377 compartment density for cell [cell]. CMtex_iso3_enzyme concentration (µmol), encoded by ompN.
- macromolecule b1377 (P77747) [outer membrane] + 47.52 rev efficiency AGMtex_iso3_enzyme [cytosol] => 0.377 compartment density for om [outer membrane] + 0.377 compartment density for cell [cell]. AGMtex_iso3_enzyme concentration (µmol), encoded by ompN.
- 3 macromolecule b0241 (P02932) [outer membrane] + 110.88 rev efficiency CUtex_iso1_enzyme [cytosol] => 1.053 compartment density for om [outer membrane] + 1.053 compartment density for cell [cell]. CUtex_iso1_enzyme concentration (µmol), encoded by phoE.
- 3 macromolecule b0929 (P02931) [outer membrane] + 435.6 rev efficiency 3AMPtex_iso2_enzyme [cytosol] => 1.086 compartment density for om [outer membrane] + 1.086 compartment density for cell [cell]. 3AMPtex_iso2_enzyme concentration (µmol), encoded by ompF.
- 3 macromolecule b0929 (P02931) [outer membrane] + 900 fwd efficiency TUNGStex_iso2_enzyme [cytosol] + 435.6 rev efficiency TUNGStex_iso2_enzyme [cytosol] => 1.086 compartment density for om [outer membrane] + 1.086 compartment density for cell [cell]. TUNGStex_iso2_enzyme concentration (µmol), encoded by ompF.
- 3 macromolecule b0241 (P02932) [outer membrane] + 110.88 rev efficiency 3UMPtex_iso1_enzyme [cytosol] => 1.053 compartment density for om [outer membrane] + 1.053 compartment density for cell [cell]. 3UMPtex_iso1_enzyme concentration (µmol), encoded by phoE.
- 3 macromolecule b0241 (P02932) [outer membrane] + 110.88 rev efficiency LIPOtex_iso1_enzyme [cytosol] => 1.053 compartment density for om [outer membrane] + 1.053 compartment density for cell [cell]. LIPOtex_iso1_enzyme concentration (µmol), encoded by phoE.
- 3 macromolecule b2215 (P06996) [outer membrane] + 435.6 rev efficiency TSULtex_iso4_enzyme [cytosol] => 1.101 compartment density for om [outer membrane] + 1.101 compartment density for cell [cell]. TSULtex_iso4_enzyme concentration (µmol), encoded by ompC.
- 3 macromolecule b0929 (P02931) [outer membrane] + 586.08 rev efficiency CHTBStex_iso3_enzyme [cytosol] => 1.086 compartment density for om [outer membrane] + 1.086 compartment density for cell [cell]. CHTBStex_iso3_enzyme concentration (µmol), encoded by ompF.
- macromolecule b1377 (P77747) [outer membrane] + 47.52 fwd efficiency Htex_iso3_enzyme [cytosol] + 47.52 rev efficiency Htex_iso3_enzyme [cytosol] => 0.377 compartment density for om [outer membrane] + 0.377 compartment density for cell [cell]. Htex_iso3_enzyme concentration (µmol), encoded by ompN.
- macromolecule b1377 (P77747) [outer membrane] + 47.52 rev efficiency PROGLYtex_iso3_enzyme [cytosol] => 0.377 compartment density for om [outer membrane] + 0.377 compartment density for cell [cell]. PROGLYtex_iso3_enzyme concentration (µmol), encoded by ompN.
- 3 macromolecule b0241 (P02932) [outer membrane] + 110.88 rev efficiency ANHGMtex_iso1_enzyme [cytosol] => 1.053 compartment density for om [outer membrane] + 1.053 compartment density for cell [cell]. ANHGMtex_iso1_enzyme concentration (µmol), encoded by phoE.
- 3 macromolecule b2215 (P06996) [outer membrane] + 435.6 rev efficiency IMPtex_iso4_enzyme [cytosol] => 1.101 compartment density for om [outer membrane] + 1.101 compartment density for cell [cell]. IMPtex_iso4_enzyme concentration (µmol), encoded by ompC.
- 3 macromolecule b2215 (P06996) [outer membrane] + 435.6 rev efficiency ACGAM1Ptex_iso4_enzyme [cytosol] => 1.101 compartment density for om [outer membrane] + 1.101 compartment density for cell [cell]. ACGAM1Ptex_iso4_enzyme concentration (µmol), encoded by ompC.
- 3 macromolecule b2215 (P06996) [outer membrane] + 435.6 rev efficiency HXAtex_iso4_enzyme [cytosol] => 1.101 compartment density for om [outer membrane] + 1.101 compartment density for cell [cell]. HXAtex_iso4_enzyme concentration (µmol), encoded by ompC.
- 3 macromolecule b0241 (P02932) [outer membrane] + 110.88 rev efficiency PYDXNtex_iso1_enzyme [cytosol] => 1.053 compartment density for om [outer membrane] + 1.053 compartment density for cell [cell]. PYDXNtex_iso1_enzyme concentration (µmol), encoded by phoE.
- 3 macromolecule b2215 (P06996) [outer membrane] + 609.84 rev efficiency ILEtex_iso4_enzyme [cytosol] => 1.101 compartment density for om [outer membrane] + 1.101 compartment density for cell [cell]. ILEtex_iso4_enzyme concentration (µmol), encoded by ompC.
- 3 macromolecule b0241 (P02932) [outer membrane] + 110.88 rev efficiency GAL1Ptex_iso1_enzyme [cytosol] => 1.053 compartment density for om [outer membrane] + 1.053 compartment density for cell [cell]. GAL1Ptex_iso1_enzyme concentration (µmol), encoded by phoE.
- 3 macromolecule b0241 (P02932) [outer membrane] + 110.88 rev efficiency DGMPtex_iso1_enzyme [cytosol] => 1.053 compartment density for om [outer membrane] + 1.053 compartment density for cell [cell]. DGMPtex_iso1_enzyme concentration (µmol), encoded by phoE.
- 3 macromolecule b0241 (P02932) [outer membrane] + 110.88 rev efficiency ASCBtex_iso1_enzyme [cytosol] => 1.053 compartment density for om [outer membrane] + 1.053 compartment density for cell [cell]. ASCBtex_iso1_enzyme concentration (µmol), encoded by phoE.
- macromolecule b1377 (P77747) [outer membrane] + 47.52 rev efficiency METtex_iso3_enzyme [cytosol] => 0.377 compartment density for om [outer membrane] + 0.377 compartment density for cell [cell]. METtex_iso3_enzyme concentration (µmol), encoded by ompN.
- 3 macromolecule b2215 (P06996) [outer membrane] + 435.6 rev efficiency MALtex_iso4_enzyme [cytosol] => 1.101 compartment density for om [outer membrane] + 1.101 compartment density for cell [cell]. MALtex_iso4_enzyme concentration (µmol), encoded by ompC.
- 3 macromolecule b2215 (P06996) [outer membrane] + 609.84 rev efficiency CYANtex_iso4_enzyme [cytosol] => 1.101 compartment density for om [outer membrane] + 1.101 compartment density for cell [cell]. CYANtex_iso4_enzyme concentration (µmol), encoded by ompC.
- 3 macromolecule b0929 (P02931) [outer membrane] + 586.08 fwd efficiency CYSItex_iso2_enzyme [cytosol] + 586.08 rev efficiency CYSItex_iso2_enzyme [cytosol] => 1.086 compartment density for om [outer membrane] + 1.086 compartment density for cell [cell]. CYSItex_iso2_enzyme concentration (µmol), encoded by ompF.
- 3 macromolecule b0929 (P02931) [outer membrane] + 586.08 rev efficiency DOXRBCNtex_iso2_enzyme [cytosol] => 1.086 compartment density for om [outer membrane] + 1.086 compartment density for cell [cell]. DOXRBCNtex_iso2_enzyme concentration (µmol), encoded by ompF.
- macromolecule b1377 (P77747) [outer membrane] + 47.52 rev efficiency GALCTtex_iso3_enzyme [cytosol] => 0.377 compartment density for om [outer membrane] + 0.377 compartment density for cell [cell]. GALCTtex_iso3_enzyme concentration (µmol), encoded by ompN.
- 3 macromolecule b0241 (P02932) [outer membrane] + 110.88 rev efficiency BUTtex_iso1_enzyme [cytosol] => 1.053 compartment density for om [outer membrane] + 1.053 compartment density for cell [cell]. BUTtex_iso1_enzyme concentration (µmol), encoded by phoE.
- 3 macromolecule b0929 (P02931) [outer membrane] + 586.08 rev efficiency HYXNtex_iso2_enzyme [cytosol] => 1.086 compartment density for om [outer membrane] + 1.086 compartment density for cell [cell]. HYXNtex_iso2_enzyme concentration (µmol), encoded by ompF.
- 3 macromolecule b0241 (P02932) [outer membrane] + 110.88 rev efficiency 12PPDRtex_iso1_enzyme [cytosol] => 1.053 compartment density for om [outer membrane] + 1.053 compartment density for cell [cell]. 12PPDRtex_iso1_enzyme concentration (µmol), encoded by phoE.
- macromolecule b1377 (P77747) [outer membrane] + 98.1818 fwd efficiency NAtex_iso3_enzyme [cytosol] + 47.52 rev efficiency NAtex_iso3_enzyme [cytosol] => 0.377 compartment density for om [outer membrane] + 0.377 compartment density for cell [cell]. NAtex_iso3_enzyme concentration (µmol), encoded by ompN.
- 3 macromolecule b0929 (P02931) [outer membrane] + 435.6 rev efficiency PPPNtex_iso2_enzyme [cytosol] => 1.086 compartment density for om [outer membrane] + 1.086 compartment density for cell [cell]. PPPNtex_iso2_enzyme concentration (µmol), encoded by ompF.
- 3 macromolecule b2215 (P06996) [outer membrane] + 609.84 rev efficiency SBTtex_iso4_enzyme [cytosol] => 1.101 compartment density for om [outer membrane] + 1.101 compartment density for cell [cell]. SBTtex_iso4_enzyme concentration (µmol), encoded by ompC.
- macromolecule b1377 (P77747) [outer membrane] + 47.52 rev efficiency FORtex_iso3_enzyme [cytosol] => 0.377 compartment density for om [outer membrane] + 0.377 compartment density for cell [cell]. FORtex_iso3_enzyme concentration (µmol), encoded by ompN.
- 3 macromolecule b0241 (P02932) [outer membrane] + 110.88 rev efficiency GLCUR1Ptex_iso1_enzyme [cytosol] => 1.053 compartment density for om [outer membrane] + 1.053 compartment density for cell [cell]. GLCUR1Ptex_iso1_enzyme concentration (µmol), encoded by phoE.
- 3 macromolecule b2215 (P06996) [outer membrane] + 435.6 rev efficiency DIMPtex_iso4_enzyme [cytosol] => 1.101 compartment density for om [outer membrane] + 1.101 compartment density for cell [cell]. DIMPtex_iso4_enzyme concentration (µmol), encoded by ompC.
- 3 macromolecule b2215 (P06996) [outer membrane] + 609.84 rev efficiency MINCYCtex_iso4_enzyme [cytosol] => 1.101 compartment density for om [outer membrane] + 1.101 compartment density for cell [cell]. MINCYCtex_iso4_enzyme concentration (µmol), encoded by ompC.
- 3 macromolecule b2215 (P06996) [outer membrane] + 609.84 rev efficiency RMNtex_iso4_enzyme [cytosol] => 1.101 compartment density for om [outer membrane] + 1.101 compartment density for cell [cell]. RMNtex_iso4_enzyme concentration (µmol), encoded by ompC.
- 3 macromolecule b0241 (P02932) [outer membrane] + 110.88 rev efficiency PSERtex_iso1_enzyme [cytosol] => 1.053 compartment density for om [outer membrane] + 1.053 compartment density for cell [cell]. PSERtex_iso1_enzyme concentration (µmol), encoded by phoE.
- 3 macromolecule b2215 (P06996) [outer membrane] + 900 fwd efficiency NAtex_iso4_enzyme [cytosol] + 435.6 rev efficiency NAtex_iso4_enzyme [cytosol] => 1.101 compartment density for om [outer membrane] + 1.101 compartment density for cell [cell]. NAtex_iso4_enzyme concentration (µmol), encoded by ompC.
- macromolecule b1377 (P77747) [outer membrane] + 47.52 rev efficiency G3PItex_iso3_enzyme [cytosol] => 0.377 compartment density for om [outer membrane] + 0.377 compartment density for cell [cell]. G3PItex_iso3_enzyme concentration (µmol), encoded by ompN.
- 3 macromolecule b0929 (P02931) [outer membrane] + 435.6 rev efficiency D_LACtex_iso2_enzyme [cytosol] => 1.086 compartment density for om [outer membrane] + 1.086 compartment density for cell [cell]. D_LACtex_iso2_enzyme concentration (µmol), encoded by ompF.
- 3 macromolecule b0241 (P02932) [outer membrane] + 110.88 rev efficiency METGLCURtex_iso1_enzyme [cytosol] => 1.053 compartment density for om [outer membrane] + 1.053 compartment density for cell [cell]. METGLCURtex_iso1_enzyme concentration (µmol), encoded by phoE.
- 3 macromolecule b0241 (P02932) [outer membrane] + 110.88 rev efficiency FORtex_iso1_enzyme [cytosol] => 1.053 compartment density for om [outer membrane] + 1.053 compartment density for cell [cell]. FORtex_iso1_enzyme concentration (µmol), encoded by phoE.
- macromolecule b1377 (P77747) [outer membrane] + 47.52 rev efficiency FUMtex_iso3_enzyme [cytosol] => 0.377 compartment density for om [outer membrane] + 0.377 compartment density for cell [cell]. FUMtex_iso3_enzyme concentration (µmol), encoded by ompN.
- macromolecule b1377 (P77747) [outer membrane] + 98.1818 fwd efficiency FE2tex_iso3_enzyme [cytosol] + 47.52 rev efficiency FE2tex_iso3_enzyme [cytosol] => 0.377 compartment density for om [outer membrane] + 0.377 compartment density for cell [cell]. FE2tex_iso3_enzyme concentration (µmol), encoded by ompN.
- 3 macromolecule b2215 (P06996) [outer membrane] + 900 fwd efficiency SO4tex_iso4_enzyme [cytosol] + 435.6 rev efficiency SO4tex_iso4_enzyme [cytosol] => 1.101 compartment density for om [outer membrane] + 1.101 compartment density for cell [cell]. SO4tex_iso4_enzyme concentration (µmol), encoded by ompC.
- macromolecule b1377 (P77747) [outer membrane] + 47.52 rev efficiency ASNtex_iso3_enzyme [cytosol] => 0.377 compartment density for om [outer membrane] + 0.377 compartment density for cell [cell]. ASNtex_iso3_enzyme concentration (µmol), encoded by ompN.
- 3 macromolecule b2215 (P06996) [outer membrane] + 609.84 rev efficiency METSOX1tex_iso4_enzyme [cytosol] => 1.101 compartment density for om [outer membrane] + 1.101 compartment density for cell [cell]. METSOX1tex_iso4_enzyme concentration (µmol), encoded by ompC.
- 3 macromolecule b2215 (P06996) [outer membrane] + 900 fwd efficiency FE3tex_iso4_enzyme [cytosol] + 435.6 rev efficiency FE3tex_iso4_enzyme [cytosol] => 1.101 compartment density for om [outer membrane] + 1.101 compartment density for cell [cell]. FE3tex_iso4_enzyme concentration (µmol), encoded by ompC.
- 3 macromolecule b0929 (P02931) [outer membrane] + 435.6 rev efficiency LALADGLUtex_iso2_enzyme [cytosol] => 1.086 compartment density for om [outer membrane] + 1.086 compartment density for cell [cell]. LALADGLUtex_iso2_enzyme concentration (µmol), encoded by ompF.
- 3 macromolecule b2215 (P06996) [outer membrane] + 609.84 rev efficiency NOtex_iso4_enzyme [cytosol] => 1.101 compartment density for om [outer membrane] + 1.101 compartment density for cell [cell]. NOtex_iso4_enzyme concentration (µmol), encoded by ompC.
- 3 macromolecule b0929 (P02931) [outer membrane] + 586.08 rev efficiency SUCRtex_iso2_enzyme [cytosol] => 1.086 compartment density for om [outer membrane] + 1.086 compartment density for cell [cell]. SUCRtex_iso2_enzyme concentration (µmol), encoded by ompF.